A KEGG organism pathway
Organism: Corallococcus macrosporus DSM 14697 (Prokaryotes > Bacteria > Myxococcota > Corallococcus)
The steps and any description are KEGG's general ones. This genome's genes are matched to them by orthology.

Reactions:
* UDP-N-acetyl-alpha-D-glucosamine => UDP-N-acetyl-3-(1-carboxyvinyl)-D-glucosamine. Phosphoenolpyruvate + UDP-N-acetyl-alpha-D-glucosamine <=> UDP-N-acetyl-3-(1-carboxyvinyl)-D-glucosamine + Orthophosphate (R00660, EC 2.5.1.7). Catalysed by UDP-N-acetylglucosamine 1-carboxyvinyltransferase: MYMAC_004801.
* UDP-N-acetyl-3-(1-carboxyvinyl)-D-glucosamine => UDP-N-acetylmuramate. UDP-N-acetylmuramate + NAD+ <=> UDP-N-acetyl-3-(1-carboxyvinyl)-D-glucosamine + NADH + H+ (R03191, EC 1.3.1.98). Catalysed by UDP-N-acetylmuramate dehydrogenase: MYMAC_005397.
* UDP-N-acetylmuramate => UDP-N-acetylmuramoyl-L-alanine. ATP + UDP-N-acetylmuramate + L-Alanine <=> ADP + Orthophosphate + UDP-N-acetylmuramoyl-L-alanine (R03193, EC 6.3.2.8). Catalysed by UDP-N-acetylmuramate--alanine ligase: MYMAC_005398.
* UDP-N-acetylmuramoyl-L-alanine => UDP-N-acetylmuramoyl-L-alanyl-D-glutamate. ATP + UDP-N-acetylmuramoyl-L-alanine + D-Glutamate <=> ADP + Orthophosphate + UDP-N-acetylmuramoyl-L-alanyl-D-glutamate (R02783, EC 6.3.2.9). Catalysed by UDP-N-acetylmuramoylalanine--D-glutamate ligase: MYMAC_005401.
* UDP-N-acetylmuramoyl-L-alanyl-gamma-D-glutamyl-L-lysine + D-Alanyl-D-alanine => UDPMurNAc(oyl-L-Ala-D-gamma-Glu-L-Lys-D-Ala-D-Ala). ATP + UDP-N-acetylmuramoyl-L-alanyl-gamma-D-glutamyl-L-lysine + D-Alanyl-D-alanine <=> ADP + Orthophosphate + UDPMurNAc(oyl-L-Ala-D-gamma-Glu-L-Lys-D-Ala-D-Ala) (R04573, EC 6.3.2.10). Catalysed by UDP-N-acetylmuramoyl-tripeptide--D-alanyl-D-alanine ligase: MYMAC_005403.
* UDPMurNAc(oyl-L-Ala-D-gamma-Glu-L-Lys-D-Ala-D-Ala) + di-trans,poly-cis-Undecaprenyl phosphate => MurAc(oyl-L-Ala-D-gamma-Glu-L-Lys-D-Ala-D-Ala)-diphospho-undecaprenol. UDPMurNAc(oyl-L-Ala-D-gamma-Glu-L-Lys-D-Ala-D-Ala) + di-trans,poly-cis-Undecaprenyl phosphate <=> UMP + MurAc(oyl-L-Ala-D-gamma-Glu-L-Lys-D-Ala-D-Ala)-diphospho-undecaprenol (R05629, EC 2.7.8.13). Catalysed by phospho-N-acetylmuramoyl-pentapeptide-transferase: MYMAC_005402.
* MurAc(oyl-L-Ala-D-gamma-Glu-L-Lys-D-Ala-D-Ala)-diphospho-undecaprenol => Undecaprenyl-diphospho-N-acetylmuramoyl-(N-acetylglucosamine)-L-alanyl-gamma-D-glutamyl-L-lysyl-D-alanyl-D-alanine. MurAc(oyl-L-Ala-D-gamma-Glu-L-Lys-D-Ala-D-Ala)-diphospho-undecaprenol + UDP-N-acetyl-alpha-D-glucosamine <=> Undecaprenyl-diphospho-N-acetylmuramoyl-(N-acetylglucosamine)-L-alanyl-gamma-D-glutamyl-L-lysyl-D-alanyl-D-alanine + UDP (R05662, EC 2.4.1.227). Catalysed by UDP-N-acetylglucosamine--N-acetylmuramyl-(pentapeptide) pyrophosphoryl-undecaprenol N-acetylglucosamine transferase: MYMAC_005399.
* UDP-N-acetylmuramoyl-L-alanyl-D-glutamate => UDP-N-acetylmuramoyl-L-alanyl-gamma-D-glutamyl-meso-2,6-diaminopimelate. ATP + UDP-N-acetylmuramoyl-L-alanyl-D-glutamate + meso-2,6-Diaminoheptanedioate <=> ADP + Orthophosphate + UDP-N-acetylmuramoyl-L-alanyl-gamma-D-glutamyl-meso-2,6-diaminopimelate (R02788, EC 6.3.2.13). Catalysed by UDP-N-acetylmuramoyl-L-alanyl-D-glutamate--2,6-diaminopimelate ligase: MYMAC_005404.
* UDP-N-acetylmuramoyl-L-alanyl-gamma-D-glutamyl-meso-2,6-diaminopimelate + D-Alanyl-D-alanine => UDP-N-acetylmuramoyl-L-alanyl-D-glutamyl-6-carboxy-L-lysyl-D-alanyl-D-alanine. ATP + UDP-N-acetylmuramoyl-L-alanyl-gamma-D-glutamyl-meso-2,6-diaminopimelate + D-Alanyl-D-alanine <=> ADP + Orthophosphate + UDP-N-acetylmuramoyl-L-alanyl-D-glutamyl-6-carboxy-L-lysyl-D-alanyl-D-alanine (R04617, EC 6.3.2.10). Catalysed by UDP-N-acetylmuramoyl-tripeptide--D-alanyl-D-alanine ligase: MYMAC_005403.
* UDP-N-acetylmuramoyl-L-alanyl-D-glutamyl-6-carboxy-L-lysyl-D-alanyl-D-alanine + di-trans,poly-cis-Undecaprenyl phosphate => Undecaprenyl-diphospho-N-acetylmuramoyl-L-alanyl-D-glutamyl-meso-2,6-diaminopimeloyl-D-alanyl-D-alanine. UDP-N-acetylmuramoyl-L-alanyl-D-glutamyl-6-carboxy-L-lysyl-D-alanyl-D-alanine + di-trans,poly-cis-Undecaprenyl phosphate <=> UMP + Undecaprenyl-diphospho-N-acetylmuramoyl-L-alanyl-D-glutamyl-meso-2,6-diaminopimeloyl-D-alanyl-D-alanine (R05630, EC 2.7.8.13). Catalysed by phospho-N-acetylmuramoyl-pentapeptide-transferase: MYMAC_005402.
* Undecaprenyl-diphospho-N-acetylmuramoyl-L-alanyl-D-glutamyl-meso-2,6-diaminopimeloyl-D-alanyl-D-alanine => Undecaprenyl-diphospho-N-acetylmuramoyl-(N-acetylglucosamine)-L-alanyl-D-glutamyl-meso-2,6-diaminopimeloyl-D-alanyl-D-alanine. Undecaprenyl-diphospho-N-acetylmuramoyl-L-alanyl-D-glutamyl-meso-2,6-diaminopimeloyl-D-alanyl-D-alanine + UDP-N-acetyl-alpha-D-glucosamine <=> Undecaprenyl-diphospho-N-acetylmuramoyl-(N-acetylglucosamine)-L-alanyl-D-glutamyl-meso-2,6-diaminopimeloyl-D-alanyl-D-alanine + UDP (R05032, EC 2.4.1.227). Catalysed by UDP-N-acetylglucosamine--N-acetylmuramyl-(pentapeptide) pyrophosphoryl-undecaprenol N-acetylglucosamine transferase: MYMAC_005399.
* UDP-N-acetyl-3-(1-carboxyvinyl)-D-glucosamine => UDP-N-acetylmuramate. UDP-N-acetylmuramate + NADP+ <=> UDP-N-acetyl-3-(1-carboxyvinyl)-D-glucosamine + NADPH + H+ (R03192, EC 1.3.1.98). Catalysed by UDP-N-acetylmuramate dehydrogenase: MYMAC_005397.
* D-Alanine <=> D-Alanyl-D-alanine. ATP + 2 D-Alanine <=> ADP + Orthophosphate + D-Alanyl-D-alanine (R01150, EC 6.3.2.4). Catalysed by D-alanine-D-alanine ligase: MYMAC_005532, MYMAC_005739, MYMAC_005396.
* trans,trans-Farnesyl diphosphate => di-trans,poly-cis-Undecaprenyl diphosphate. trans,trans-Farnesyl diphosphate + 8 Isopentenyl diphosphate <=> di-trans,poly-cis-Undecaprenyl diphosphate + 8 Diphosphate (R06447, EC 2.5.1.31). Catalysed by undecaprenyl diphosphate synthase: MYMAC_002516.
* di-trans,poly-cis-Undecaprenyl diphosphate => di-trans,poly-cis-Undecaprenyl phosphate. di-trans,poly-cis-Undecaprenyl diphosphate + H2O <=> di-trans,poly-cis-Undecaprenyl phosphate + Orthophosphate (R05627, EC 3.6.1.27). Catalysed by undecaprenyl-diphosphatase: MYMAC_006218; undecaprenyl-diphosphatase: MYMAC_000621.

Other genes on the map:
* MYMAC_005160: peptidoglycan transglycosylase [K03814; EC 2.4.99.28]
* MYMAC_005073: penicillin-binding protein 1A [K05366; EC 2.4.99.28, 3.4.16.4]
* MYMAC_005693: penicillin-binding protein [K05366; EC 2.4.99.28, 3.4.16.4]
* MYMAC_002381: penicillin-binding protein 1C [K05367; EC 2.4.99.28]
* MYMAC_002608: penicillin-binding protein 2 [K05515; EC 3.4.16.4]
* MYMAC_005405: penicillin-binding protein [K03587; EC 3.4.16.4]
* MYMAC_003166: penicillin-binding protein [K05364]
* MYMAC_001101: D-alanyl-D-alanine carboxypeptidase [K07259; EC 3.4.16.4, 3.4.21.-]
* MYMAC_003085: D-alanyl-D-alanine carboxypeptidase [K07259; EC 3.4.16.4, 3.4.21.-]
* MYMAC_001966: serine hydrolase [K21469; EC 3.4.16.4]
* MYMAC_003355: D-alanyl-D-alanine carboxypeptidase [K07260; EC 3.4.17.14]

Compounds on the reference map, across all species:
UDP-N-acetyl-alpha-D-glucosamine; D-Alanine; trans,trans-Farnesyl diphosphate; UDP-N-acetylmuramoyl-L-alanyl-D-glutamate; D-Alanyl-D-alanine; UDP-N-acetylmuramate; UDP-N-acetylmuramoyl-L-alanine; di-trans,poly-cis-Undecaprenyl diphosphate; UDP-N-acetyl-3-(1-carboxyvinyl)-D-glucosamine; UDPMurNAc(oyl-L-Ala-D-gamma-Glu-L-Lys-D-Ala-D-Ala); MurAc(oyl-L-Ala-D-gamma-Glu-L-Lys-D-Ala-D-Ala)-diphospho-undecaprenol; UDP-N-acetylmuramoyl-L-alanyl-gamma-D-glutamyl-meso-2,6-diaminopimelate; UDP-N-acetylmuramoyl-L-alanyl-D-glutamyl-6-carboxy-L-lysyl-D-alanyl-D-alanine; UDP-N-acetylmuramoyl-L-alanyl-gamma-D-glutamyl-L-lysine; Undecaprenyl-diphospho-N-acetylmuramoyl-(N-acetylglucosamine)-L-alanyl-gamma-D-glutamyl-L-lysyl-D-alanyl-D-alanine; Undecaprenyl-diphospho-N-acetylmuramoyl-(N-acetylglucosamine)-L-alanyl-D-isoglutaminyl-L-lysyl-D-alanyl-D-alanine; Undecaprenyl-diphospho-N-acetylmuramoyl-(N-acetylglucosamine)-L-alanyl-D-isoglutaminyl-L-lysyl-(glycyl)5-D-alanyl-D-alanine; Crosslinked peptidoglycan; Undecaprenyl-diphospho-N-acetylmuramoyl-L-alanyl-D-glutamyl-meso-2,6-diaminopimeloyl-D-alanyl-D-alanine; Undecaprenyl-diphospho-N-acetylmuramoyl-(N-acetylglucosamine)-L-alanyl-D-glutamyl-meso-2,6-diaminopimeloyl-D-alanyl-D-alanine; Undecaprenyl-diphospho-N-acetylmuramoyl-(N-acetylglucosamine)-L-alanyl-D-isoglutaminyl-L-lysyl-(glycyl)-D-alanyl-D-alanine; Undecaprenyl-diphospho-N-acetylmuramoyl-(N-acetylglucosamine)-L-alanyl-D-isoglutaminyl-L-lysyl-(glycyl)3-D-alanyl-D-alanine; Undecaprenyl-diphospho-N-acetylmuramoyl-(N-acetylglucosamine)-L-alanyl-gamma-D-glutamyl-L-lysyl-(L-alanyl-L-alanyl)-D-alanyl-D-alanine; Undecaprenyl-diphospho-N-acetylmuramoyl-(N-acetylglucosamine)-L-alanyl-gamma-D-glutamyl-L-lysyl-(L-alanyl)-D-alanyl-D-alanine; di-trans,poly-cis-Undecaprenyl phosphate; di-trans,poly-cis-Undecaprenol; UDP-N-acetyl-alpha-D-muramoyl-L-alanyl-L-glutamate

Name of this pathway: Peptidoglycan biosynthesis - Corallococcus macrosporus DSM 14697
KEGG pathway mmas00550
Class: Metabolism > Glycan biosynthesis and metabolism

Peptidoglycan is a macromolecule made of long aminosugar strands cross-linked by short peptides. It forms the cell wall in bacteria surrounding the cytoplasmic membrane. The glycan strands are typically comprised of repeating N-acetylglucosamine (GlcNAc) and N-acetylmuramic acid (MurNAc) disaccharides. Each MurNAc is linked to a peptide of three to five amino acid residues. Disaccharide subunits are first assembled on the cytoplasmic side of the bacterial membrane on a polyisoprenoid anchor (lipid I and II). Polymerization of disaccharide subunits by transglycosylases and cross-linking of glycan strands by transpeptidases occur on the other side of the membrane. Bacterial cell wall biosynthesis inhibitors form a major class of antibiotics.

Related pathways:
* D-Amino acid metabolism; Amino sugar and nucleotide sugar metabolism; Terpenoid backbone biosynthesis
